2014_05_30_model (marichards/methanococcus): Reactions with no subsystem
Organism: an organism or community that the file does not name
206 reactions and 97 genes.

1. aminopeptidase
   H + H2O + met-L-ala-L ⇌ L-Methionine + L-Alanine  (cytosol)
   Genes: mmp1204 or mmp1444

2. aminopeptidase
   H2O + ala-L-Thr-L ⇌ L-Alanine + L-Threonine  (cytosol)
   Genes: mmp1204 or mmp1444

3. aminopeptidase
   H2O + ala-L-glu-L ⇌ L-Alanine + L-Glutamate  (cytosol)
   Genes: mmp1204 or mmp1444

4. aminopeptidase, EC 3.4.13.18
   H2O + L-alanylglycine ⇌ L-Alanine + Glycine  (cytosol)
   Genes: mmp1204 or mmp1444

5. aminopeptidase, EC 3.4.13.18
   H2O + gly-asp-L ⇌ L-Aspartate + Glycine  (cytosol)
   Genes: mmp1204 or mmp1444

6. Gly-Cys aminopeptidase, EC 3.4.11.2
   H2O + Gly-Cys ⇌ Glycine + L-Cysteine  (cytosol)
   Genes: mmp1204 or mmp1444

7. aminopeptidase
   H2O + gly-asn-L ⇌ Glycine + L-Asparagine  (cytosol)
   Genes: mmp1204 or mmp1444

8. Gly-Leu aminopeptidase, EC 3.4.11.2
   H2O + Gly-Leu ⇌ Glycine + L-Leucine  (cytosol)
   Genes: mmp1204 or mmp1444

9. aminopeptidase, EC 3.4.13.18
   H2O + Gly-Gln ⇌ Glycine + L-Glutamine  (cytosol)
   Genes: mmp1204 or mmp1444

10. Gly-Phe aminopeptidase, EC 3.4.11.2
   H2O + Gly-Phe ⇌ Glycine + L-Phenylalanine  (cytosol)
   Genes: mmp1204 or mmp1444

11. aminopeptidase
   H2O + gly-glu-L ⇌ Glycine + L-Glutamate  (cytosol)
   Genes: mmp1204 or mmp1444

12. Gly-Try aminopeptidase, EC 3.4.11.2
   H2O + Gly-Tyr ⇌ Glycine + L-Tyrosine  (cytosol)
   Genes: mmp1204 or mmp1444

13. aminopeptidase, EC 3.4.13.18
   H2O + Gly-Met ⇌ L-Methionine + Glycine  (cytosol)
   Genes: mmp1204 or mmp1444

14. acetyl-phosphate ammonia:thioredoxin disulfide, EC 1.21.4.2
   2 H + Reduced thioredoxin + Phosphate + Glycine → Oxidized thioredoxin + H2O + NH3 + Acetylphosphate  (cytosol)

15. Hydrogenobyrinate  <=> Hydrogenobyrinate a,c diamide
   H2O + 2 ATP + 2 L-Glutamine + Hydrogenobyrinate ⇌ 2 ADP + PPi + 2 L-Glutamate + Hydrogenobyrinate_diamide  (cytosol)
   Genes: mmp001478 or mmp001477 or mmp0028

16. 4-Hydroxy-L-glutamate:2-oxoglutarate aminotransferase, EC 2.6.1.23
   2-Oxoglutarate + 4-Hydroxy-L-glutamate ⇌ L-Glutamate + 4-Hydroxy-2-oxoglutarate  (cytosol)
   Genes: mmp1396 or mmp1216 or mmp1072

17. LL-2,6-diaminoheptanedioate:2-oxoglutarate aminotransferase
   H + H2O + L-Glutamate + tetrahydrodipicolinate ⇌ LL-2_6-Diaminopimelate + 2-oxoglutarate  (cytosol)
   Genes: mmp1527

18. aminopeptidase, EC 3.4.13.18
   H2O + Ala-Gln ⇌ L-Alanine + L-Glutamine  (cytosol)
   Genes: mmp1204 or mmp1444

19. aminopeptidase, EC 3.4.13.18
   H2O + ala-L-asp-L ⇌ L-Alanine + L-Aspartate  (cytosol)
   Genes: mmp1204 or mmp1444

20. aminopeptidase, EC 3.4.13.18
   H2O + Ala-His ⇌ L-Alanine + L-Histidine  (cytosol)
   Genes: mmp1204 or mmp1444

21. NCAIR synthetase and NCAIR mutase
   ATP + AIR + H2CO3 → H + Phosphate + 5'-Phosphoribosyl-4-carboxy-5-aminoimidazole + ADP  (cytosol)
   Genes: mmp0282

22. isohexadecanoyl-phosphatidate cytidylyltransferase, EC 2.7.7.41
   1_2-diisohexadecanoyl-sn-glycerol_3-phosphate + CTP ⇌ CDP-1_2-diisohexadecanoylglycerol + PPi  (cytosol)
   Genes: mmp1698

23. isohexadecanoyl-CDPdiacylglycerol-serine O-phosphatidyltransferase, EC 2.7.8.8
   L-Serine + CDP-1_2-diisohexadecanoylglycerol → H + CMP + Diisohexadecanoylphosphatidylserine  (cytosol)
   Genes: mmp1171

24. D-Glucose-6-phosphate ketol-isomerase, EC 5.3.1.9
   D-glucose-6-phosphate ⇌ D-fructose-6-phosphate  (cytosol)
   Genes: mmp1295

25. ADP:D-fructose-6-phosphate 1-phosphotransferase, EC 2.7.1.146
   ADP + D-fructose-6-phosphate ⇌ D-fructose-1_6-bisphosphate + AMP  (cytosol)
   Genes: mmp1296

26. NAD kinase (dTTP), EC 2.7.1.23
   NAD + TTP ⇌ NADP + dTDP  (cytosol)
   Genes: mmp1489

27. myristoyl-lipoteichoic acid synthesis (n=24), linked, N-acetylglucosamine substituted, EC 2.7.8.-
   Myristoyllipoteichoic_acid_n=24__linked__unsubstituted + 24 UDP-N-acetylglucosamine ⇌ 24 UDP + Myristoyllipoteichoic_acid_n=24__linked__N-acetyl-D-glucosamine  (cytosol)
   Genes: mmp1423

28. FACOAL150(ISO), EC 6.2.1.3
   H + CoA + ATP + fa3 → PPi + AMP + Iso C150 CoA C36H60N7O17P3S1  (cytosol)
   Genes: mmp0566

29. Undecaprenyl-diphospho-N-acetylmuramoyl-(N-acetylglucosamine)-, EC 6.3.1.2
   ATP + NH3 + Undecaprenyl-diphospho-N-acetylmuramoyl-N-acetylglucosamine-L-ala-D-glu-meso-2-6-diaminopimeloyl-D-ala-D-ala → H + Phosphate + ADP + Undecaprenyl-diphospho-N-acetylmuramoyl-N-acetylglucosamine-L-alanyl-D-glutaminyl-meso-2_6-diaminopimeloyl-D-alanyl-D-alanine  (cytosol)
   Genes: mmp1206

30. Protein biosynthesis
   → Protein_biosynthesis  (cytosol)
   Genes: mmp1060 and mmp326 and mmp946 and mmp575 and mmp397 and mmp1592 and mmp1255 and mmp1011 and mmp1026 and mmp1474 and mmp697 and mmp1510 and mmp263 and mmp1614 and mmp584 and mmp1496 and mmp414 and mmp1616

31. anteisoheptadecanoyl-lipoteichoic acid synthesis (n=24), linked, N-acetylglucosamine substituted, EC 2.7.8.-
   24 UDP-N-acetylglucosamine + Anteisoheptadecanoyllipoteichoic_acid_n=24__linked__unsubstituted ⇌ 24 UDP + Anteisoheptadecanoyllipoteichoic_acid_n=24__linked__N-acetyl-D-glucosamine  (cytosol)
   Genes: mmp1423

32. 2-Acetolactate carboxy-lyase, EC 4.1.1.5
   H + ALCTT → CO2 + ACTN  (cytosol)
   Genes: mmp0613

33. DNA replication
   → DNA_replication  (cytosol)
   Genes: (mmp0402 or mmp01397) and mmp01516 and mmp0594 and mmp0956 and mmp01286 and mmp0970

34. succinate dehyrdogenase
   Ubiquinone-8 + FADH2 → FAD + Ubiquinol-8  (cytosol)
   Genes: mmp1277 and mmp1067

35. CDP-diacylglycerol synthetase (n-C14:1), EC 2.7.7.41
   CTP + 1_2-ditetradec-7-enoyl-sn-glycerol_3-phosphate ⇌ PPi + CDP-1_2-ditetradec-7-enoylglycerol  (cytosol)
   Genes: mmp1698

36. Phosphatidylserine syntase (n-C14:1), EC 2.7.8.8
   L-Serine + CDP-1_2-ditetradec-7-enoylglycerol → H + CMP + phosphatidylserine_ditetradec-7-enoyl  (cytosol)
   Genes: mmp1171

37. 2-Acetolactate methylmutase, EC 5.4.99.3
   ALCTT ⇌ 2-Oxo-3-hydroxyisovalerate  (cytosol)
   Genes: mmp0654

38. CDP-diacylglycerol synthetase (n-C16:0), EC 2.7.7.41
   CTP + 1_2-dihexadecanoyl-sn-glycerol_3-phosphate ⇌ PPi + CDP-1_2-dihexadecanoylglycerol  (cytosol)
   Genes: mmp1698

39. Phosphatidylserine syntase (n-C16:0), EC 2.7.8.8
   L-Serine + CDP-1_2-dihexadecanoylglycerol → H + CMP + phosphatidylserine_dihexadecanoyl  (cytosol)
   Genes: mmp1171

40. CDP-diacylglycerol synthetase (n-C18:1), EC 2.7.7.41
   CTP + 1_2-dioctadec-11-enoyl-sn-glycerol_3-phosphate ⇌ PPi + CDP-1_2-dioctadec-11-enoylglycerol  (cytosol)
   Genes: mmp1698

41. Phosphatidylserine syntase (n-C18:1), EC 2.7.8.8
   L-Serine + CDP-1_2-dioctadec-11-enoylglycerol → H + CMP + phosphatidylserine_dioctadec-11-enoyl  (cytosol)
   Genes: mmp1171

42. isohexadecanoyl-lipoteichoic acid synthesis (n=24), linked, N-acetylglucosamine substituted, EC 2.7.8.-
   24 UDP-N-acetylglucosamine + Isohexadecanoyllipoteichoic_acid_n=24__linked__unsubstituted ⇌ 24 UDP + Isohexadecanoyllipoteichoic_acid_n=24__linked__N-acetyl-D-glucosamine  (cytosol)
   Genes: mmp1423

43. stearoyl-lipoteichoic acid synthesis (n=24), linked, N-acetylglucosamine substituted, EC 2.7.8.-
   24 UDP-N-acetylglucosamine + Stearoyllipoteichoic_acid_n=24__linked__unsubstituted ⇌ 24 UDP + Stearoyllipoteichoic_acid_n=24__linked__N-acetyl-D-glucosamine  (cytosol)
   Genes: mmp1423

44. FACOAL160(ISO), EC 6.2.1.3
   H + CoA + ATP + fa6 → PPi + AMP + Iso C160 CoA C37H62N7O17P3S1  (cytosol)
   Genes: mmp0566

45. Dihydrolipoamide:NAD+ oxidoreductase, EC 1.8.1.4
   NAD + Dihydrolipoamide ⇌ H + NADH + Lipoamide  (cytosol)
   Genes: mmp1332

46. hydrogen peroxide reductase (thioredoxin), EC 1.11.1.-
   Reduced thioredoxin + H2O2 → Oxidized thioredoxin + 2 H2O  (cytosol)
   Genes: mmp01635 or mmp0958

47. isotetradecanoyl-phosphatidate cytidylyltransferase, EC 2.7.7.41
   CTP + 1_2-diisotetradecanoyl-sn-glycerol_3-phosphate ⇌ PPi + CDP-1_2-diisotetradecanoylglycerol  (cytosol)
   Genes: mmp1698

48. isotetradecanoyl-CDPdiacylglycerol-serine O-phosphatidyltransferase, EC 2.7.8.8
   L-Serine + CDP-1_2-diisotetradecanoylglycerol → H + CMP + Diisotetradecanoylphosphatidylserine  (cytosol)
   Genes: mmp1171

49. RNA transcription
   → RNA_transcription  (cytosol)
   Genes: mmp01526 and mmp0323

50. FACOAL170(ISO), EC 6.2.1.3
   H + CoA + ATP + fa11 → PPi + AMP + Iso C170 CoA C38H64N7O17P3S1  (cytosol)
   Genes: mmp0566

51. isoheptadecanoyl-1-acylglycerol-3-phosphate O-acyltransferase, EC 2.3.1.51
   Iso C170 CoA C38H64N7O17P3S1 + 1-isoheptadecanoyl-sn-glycerol_3-phosphate → CoA + 1_2-diisoheptadecanoyl-sn-glycerol_3-phosphate  (cytosol)

52. isoheptadecanoyl-phosphatidate cytidylyltransferase, EC 2.7.7.41
   CTP + 1_2-diisoheptadecanoyl-sn-glycerol_3-phosphate ⇌ PPi + CDP-1_2-diisoheptadecanoylglycerol  (cytosol)
   Genes: mmp1698

53. isoheptadecanoyl-CDPdiacylglycerol-serine O-phosphatidyltransferase, EC 2.7.8.8
   L-Serine + CDP-1_2-diisoheptadecanoylglycerol → H + CMP + Diisoheptadecanoylphosphatidylserine  (cytosol)
   Genes: mmp1171

54. isoheptadecanoyl-phosphatidylserine decarboxylase, EC 4.1.1.65
   2 H + Diisoheptadecanoylphosphatidylserine → CO2 + Diisoheptadecanoylphosphatidylethanolamine  (cytosol)

55. isoheptadecanoyl-CDPdiacylglycerol:sn-glycerol-3-phosphate 3-phosphatidyltransferase, EC 2.7.8.5
   CDP-1_2-diisoheptadecanoylglycerol + Glycerol-3-phosphate → CMP + Diisoheptadecanoylphosphatidylglycerophosphate  (cytosol)

56. isoheptadecanoyl-Phosphatidylglycerophosphate phosphohydrolase, EC 3.1.3.27
   H2O + Diisoheptadecanoylphosphatidylglycerophosphate → H + Phosphate + Diisoheptadecanoylphosphatidylglycerol  (cytosol)
   Genes: mmp1631

57. isoheptadecanoyl-cardiolipin synthase
   2 Diisoheptadecanoylphosphatidylglycerol → Glycerol + Isoheptadecanoylcardiolipin_B._subtilis  (cytosol)

58. isoheptadecanoyl-glycerol-3-phosphate O-acyltransferase, EC 2.3.1.15
   Iso C170 CoA C38H64N7O17P3S1 + Glycerol-3-phosphate → CoA + 1-isoheptadecanoyl-sn-glycerol_3-phosphate  (cytosol)

59. CDP-diacylglycerol synthetase (n-C14:0), EC 2.7.7.41
   CTP + 1_2-ditetradecanoyl-sn-glycerol_3-phosphate ⇌ PPi + CDP-1_2-ditetradecanoylglycerol  (cytosol)
   Genes: mmp1698

60. Phosphatidylserine syntase (n-C14:0), EC 2.7.8.8
   L-Serine + CDP-1_2-ditetradecanoylglycerol → H + CMP + phosphatidylserine_ditetradecanoyl  (cytosol)
   Genes: mmp1171

61. FACOAL140(ISO), EC 6.2.1.3
   H + CoA + ATP + fa1 → PPi + AMP + Iso C140 CoA C35H58N7O17P3S1  (cytosol)
   Genes: mmp0566

62. FACOAL150(anteiso), EC 6.2.1.3
   H + CoA + ATP + fa4 → PPi + AMP + Anteiso C150 CoA C36H60N7O17P3S1  (cytosol)
   Genes: mmp0566

63. isopentadecanoyl-phosphatidate cytidylyltransferase, EC 2.7.7.41
   CTP + 1_2-diisopentadecanoyl-sn-glycerol_3-phosphate ⇌ PPi + CDP-1_2-diisopentadecanoylglycerol  (cytosol)
   Genes: mmp1698

64. isopentadecanoyl-CDPdiacylglycerol-serine O-phosphatidyltransferase, EC 2.7.8.8
   L-Serine + CDP-1_2-diisopentadecanoylglycerol → H + CMP + Diisopentadecanoylphosphatidylserine  (cytosol)
   Genes: mmp1171

65. palmitoyl-lipoteichoic acid synthesis (n=24), linked, N-acetylglucosamine substituted, EC 2.7.8.-
   24 UDP-N-acetylglucosamine + Palmitoyllipoteichoic_acid_n=24__linked__unsubstituted ⇌ 24 UDP + Palmitoyllipoteichoic_acid_n=24__linked__N-acetyl-D-glucosamine  (cytosol)
   Genes: mmp1423

66. isotetradecanoyl-lipoteichoic acid synthesis (n=24), linked, N-acetylglucosamine substituted, EC 2.7.8.-
   24 UDP-N-acetylglucosamine + Isotetradecanoyllipoteichoic_acid_n=24__linked__unsubstituted ⇌ 24 UDP + Isotetradecanoyllipoteichoic_acid_n=24__linked__N-acetyl-D-glucosamine  (cytosol)
   Genes: mmp1423

67. FACOAL170(anteiso), EC 6.2.1.3
   H + CoA + ATP + fa12 → PPi + AMP + Anteiso C170 CoA C38H64N7O17P3S1  (cytosol)
   Genes: mmp0566

68. anteisoheptadecanoyl-1-acylglycerol-3-phosphate O-acyltransferase, EC 2.3.1.51
   Anteiso C170 CoA C38H64N7O17P3S1 + 1-anteisoheptadecanoyl-sn-glycerol_3-phosphate → CoA + 1_2-dianteisoheptadecanoyl-sn-glycerol_3-phosphate  (cytosol)

69. anteisoheptadecanoyl-phosphatidate cytidylyltransferase, EC 2.7.7.41
   CTP + 1_2-dianteisoheptadecanoyl-sn-glycerol_3-phosphate ⇌ PPi + CDP-1_2-dianteisoheptadecanoylglycerol  (cytosol)
   Genes: mmp1698

70. anteisoheptadecanoyl-CDPdiacylglycerol-serine O-phosphatidyltransferase, EC 2.7.8.8
   L-Serine + CDP-1_2-dianteisoheptadecanoylglycerol → H + CMP + Dianteisoheptadecanoylphosphatidylserine  (cytosol)
   Genes: mmp1171

71. anteisoheptadecanoyl-phosphatidylserine decarboxylase, EC 4.1.1.65
   2 H + Dianteisoheptadecanoylphosphatidylserine → CO2 + Dianteisoheptadecanoylphosphatidylethanolamine  (cytosol)

72. anteisoheptadecanoyl-CDPdiacylglycerol:sn-glycerol-3-phosphate 3-phosphatidyltransferase, EC 2.7.8.5
   CDP-1_2-dianteisoheptadecanoylglycerol + Glycerol-3-phosphate → CMP + Dianteisoheptadecanoylphosphatidylglycerophosphate  (cytosol)

73. anteisoheptadecanoyl-Phosphatidylglycerophosphate phosphohydrolase, EC 3.1.3.27
   H2O + Dianteisoheptadecanoylphosphatidylglycerophosphate → H + Phosphate + Dianteisoheptadecanoylphosphatidylglycerol  (cytosol)
   Genes: mmp1631

74. anteisoheptadecanoyl-cardiolipin synthase
   2 Dianteisoheptadecanoylphosphatidylglycerol → Glycerol + Anteisoheptadecanoylcardiolipin_B._subtilis  (cytosol)

75. anteisoheptadecanoyl-glycerol-3-phosphate O-acyltransferase, EC 2.3.1.15
   Anteiso C170 CoA C38H64N7O17P3S1 + Glycerol-3-phosphate → CoA + 1-anteisoheptadecanoyl-sn-glycerol_3-phosphate  (cytosol)

76. isoheptadecanoyl-lipoteichoic acid synthesis (n=24), linked, N-acetylglucosamine substituted, EC 2.7.8.-
   24 UDP-N-acetylglucosamine + Isoheptadecanoyllipoteichoic_acid_n=24__linked__unsubstituted ⇌ 24 UDP + Isoheptadecanoyllipoteichoic_acid_n=24__linked__N-acetyl-D-glucosamine  (cytosol)
   Genes: mmp1423

77. Undecaprenyl-diphospho-N-acetylmuramoyl-(N-acetylglucosamine)-, EC 6.3.1.2
   ATP + NH3 + Undecaprenyl-diphospho-N-acetylmuramoyl-N-acetylglucosamine-L-alanyl-D-glutamyl-L-lysyl-D-alanyl-D-alanine → H + Phosphate + ADP + Undecaprenyl-diphospho-N-acetylmuramoyl-N-acetylglucosamine-L-alanyl-D-glutaminyl-L-lysyl-D-alanyl-D-alanine  (cytosol)
   Genes: mmp1206

78. cpd00155 phosphorylase
   H + Phosphate + Glycogen ⇌ Glucose-1-phosphate + glycogenn-1  (cytosol)
   Genes: mmp1220

79. aminopeptidase
   H2O + gly-pro-L → H + Glycine + L-Proline  (cytosol)
   Genes: mmp1204 or mmp1444

80. aminopeptidase, EC 3.4.13.18
   H2O + Ala-Leu → L-Alanine + L-Leucine  (cytosol)
   Genes: mmp1204 or mmp1444

81. CDP-diacylglycerol synthetase (n-C12:0), EC 2.7.7.41
   CTP + 1_2-didodecanoyl-sn-glycerol_3-phosphate ⇌ PPi + CDP-1_2-didodecanoylglycerol  (cytosol)
   Genes: mmp1698

82. Phosphatidylserine syntase (n-C12:0), EC 2.7.8.8
   L-Serine + CDP-1_2-didodecanoylglycerol → H + CMP + phosphatidylserine_didodecanoyl  (cytosol)
   Genes: mmp1171

83. fatty-acid--CoA ligase (octadecenoate)
   H + CoA + ATP + octadecenoate → PPi + AMP + Octadecenoyl-CoA  (cytosol)
   Genes: mmp0566

84. Fatty acid oxidation (double bond on odd num. carbon), peroxisomal
   8 CoA + 8 H2O + 8 NAD + 7 O2 + Octadecenoyl-CoA → 8 H + 9 Acetyl-CoA + 8 NADH + 7 H2O2  (cytosol)

85. rxn05938, EC 1.2.7.1
   H + CO2 + Acetyl-CoA + Reducedferredoxin ⇌ CoA + Oxidizedferredoxin + Pyruvate  (cytosol)
   Genes: mmp1504 or mmp1502 or mmp1505 or mmp1507 or mmp1503 or mmp1506

86. Formylmethanofuran:(NAD) oxidoreductase, EC 1.2.99.5
   H2O + Oxidizedferredoxin + Formylmethanofuran ⇌ H + CO2 + Reducedferredoxin + Methanofuran  (cytosol)
   Genes: ((mmp1249 or mmp70) and mmp1247) or (mmp510 and mmp510 and (mmp511 or mmp512)) or ((mmp509 or mmp1248))

87. 2-oxoglutarate synthase (rev), EC 1.2.7.3
   H + CO2 + Reducedferredoxin + Succinyl-CoA ⇌ CoA + 2-Oxoglutarate + Oxidizedferredoxin  (cytosol)
   Genes: mmp1687 or (mmp1316 or mmp305) or (mmp306 or mmp3) or mmp1315

88. HdrABC
   Oxidizedferredoxin + CoM-S-S-CoB + 2 H2 → 2 H + Reducedferredoxin + CoM + HTP  (cytosol)

89. CO dehydrogenase
   2 H + CO2 + CoA + Reducedferredoxin + 5-Methyl-H4MPT ⇌ Acetyl-CoA + H2O + Oxidizedferredoxin + H4MPT  (cytosol)
   Genes: mmp0979 and mmp0980 and mmp0981 and mmp0982 and mmp0983 and mmp0984 and mmp0985

90. b-ketoacyl synthetase (n-C14:0)
   17 H + Acetyl-CoA + 12 NADPH + 6 Malonyl-CoA → 6 CO2 + 7 CoA + 5 H2O + 12 NADP + Myristic_acid  (cytosol)

91. fatty acid synthase (n-C16:0)
   3 H + 2 NADPH + Myristic_acid + Malonyl-CoA → CO2 + CoA + H2O + 2 NADP + Palmitate  (cytosol)

92. fatty acid synthase (n-C18:0)
   3 H + 2 NADPH + Palmitate + Malonyl-CoA → CO2 + CoA + H2O + 2 NADP + Octadecanoate (n-C18:0)  (cytosol)

93. Lysophospholipase L2 (2-acylglycerophosphotidate, n-C18:0), EC 3.1.1.5
   H + Octadecanoate (n-C18:0) + Glycerol-3-phosphate → H2O + 2-octadecanoyl-sn-glycerol_3-phosphate  (cytosol)

94. Phospholipase A1 (phosphatidate, n-C18:0) (periplasm), EC 3.1.1.32
   H + Octadecanoate (n-C18:0) + 2-octadecanoyl-sn-glycerol_3-phosphate → H2O + 1_2-dioctadecanoyl-sn-glycerol_3-phosphate  (cytosol)
   Genes: mmp0276

95. CDP-diacylglycerol synthetase (n-C18:0), EC 2.7.7.41
   CTP + 1_2-dioctadecanoyl-sn-glycerol_3-phosphate ⇌ PPi + CDP-1_2-dioctadecanoylglycerol  (cytosol)
   Genes: mmp1698

96. Phosphatidylserine syntase (n-C18:0), EC 2.7.8.8
   L-Serine + CDP-1_2-dioctadecanoylglycerol → H + CMP + phosphatidylserine_dioctadecanoyl  (cytosol)
   Genes: mmp1171

97. Phosphatidylserine decarboxylase (n-C18:0), EC 4.1.1.65
   2 H + phosphatidylserine_dioctadecanoyl → CO2 + phosphatidylethanolamine_dioctadecanoyl  (cytosol)

98. Phosphatidylglycerol synthase (n-C18:0), EC 2.7.8.5
   CDP-1_2-dioctadecanoylglycerol + Glycerol-3-phosphate → CMP + Phosphatidylglycerophosphate_dioctadecanoyl  (cytosol)

99. phosphatidylglycerol phosphate phosphatase (n-C18:0), EC 3.1.3.27
   H2O + Phosphatidylglycerophosphate_dioctadecanoyl → H + Phosphate + Phosphatidylglycerol_dioctadecanoyl  (cytosol)
   Genes: mmp1631

100. stearoyl-cardiolipin synthase
   2 Phosphatidylglycerol_dioctadecanoyl → Glycerol + Stearoylcardiolipin_B._subtilis  (cytosol)

101. fatty acid synthase (n-C14:0)
   CO2 + CoA + H2O + 2 NADP + Myristic_acid → 3 H + 2 NADPH + ddca + Malonyl-CoA  (cytosol)

102. acyl-[acyl-carrier-protein] synthetase  (n-C12:0), EC 6.2.1.20
   H + ATP + ACP + ddca → PPi + AMP + Dodecanoyl-ACP  (cytosol)

103. 3-hydroxy-myristoyl-ACP synthesis
   2 H + NADPH + Malonyl-acyl-carrierprotein- + Dodecanoyl-ACP → CO2 + NADP + ACP + HMA  (cytosol)

104. C180SN
   7 CO2 + 8 H2O + 16 NADP + 7 ACP + Octadecanoyl-ACP → 23 H + 16 NADPH + 7 Malonyl-acyl-carrierprotein- + Acetoacetyl-ACP  (cytosol)

105. 5-methyl-hexanoyl-ACP:malonyl-[acyl-carrier-protein] C-acyltransferase (decarboxylating), EC 2.3.1.0
   H + 5-methyl-hexanoyl-ACP + Malonyl-acyl-carrierprotein- → CO2 + ACP + 7-methyl-3-oxo-octanoyl-ACP  (cytosol)
   Genes: mmp1211

106. 7-methyl-3-oxo-octanoyl-ACP:NADP+ oxidoreductase, EC 1.1.1.0
   H + NADPH + 7-methyl-3-oxo-octanoyl-ACP → NADP + 7-methyl-3-hydroxy-octanoyl-ACP  (cytosol)

107. 7-methyl-3-hydroxy-octanoyl-ACP hydro-lyase, EC 4.2.1.0
   7-methyl-3-hydroxy-octanoyl-ACP → H2O + 7-methyl-trans-oct-2-enoyl-ACP  (cytosol)

108. 7-methyl-trans-oct-2-enoyl-ACP:NADP+ oxidoreductase (A-specific), EC 1.3.1.0
   H + NADPH + 7-methyl-trans-oct-2-enoyl-ACP → NADP + 7-methyl-octanoyl-ACP  (cytosol)

109. 7-methyl-octanoyl-ACP:malonyl-[acyl-carrier-protein] C-acyltransferase (decarboxylating), EC 2.3.1.0
   H + Malonyl-acyl-carrierprotein- + 7-methyl-octanoyl-ACP → CO2 + ACP + 9-methyl-3-oxo-decanoyl-ACP  (cytosol)
   Genes: mmp1211

110. 9-methyl-3-oxo-decanoyl-ACP:NADP+ oxidoreductase, EC 1.1.1.0
   H + NADPH + 9-methyl-3-oxo-decanoyl-ACP → NADP + 9-methyl-3-hydroxy-decanoyl-ACP  (cytosol)

111. 9-methyl-3-hydroxy-decanoyl-ACP hydro-lyase, EC 4.2.1.0
   9-methyl-3-hydroxy-decanoyl-ACP → H2O + 9-methyl-trans-dec-2-enoyl-ACP  (cytosol)

112. 9-methyl-trans-dec-2-enoyl-ACP:NADP+ oxidoreductase (A-specific), EC 1.3.1.0
   H + NADPH + 9-methyl-trans-dec-2-enoyl-ACP → NADP + 9-methyl-decanoyl-ACP  (cytosol)

113. 9-methyl-decanoyl-ACP:malonyl-[acyl-carrier-protein] C-acyltransferase (decarboxylating), EC 2.3.1.0
   H + Malonyl-acyl-carrierprotein- + 9-methyl-decanoyl-ACP → CO2 + ACP + 11-methyl-3-oxo-dodecanoyl-ACP  (cytosol)
   Genes: mmp1211

114. 11-methyl-3-oxo-dodecanoyl-ACP:NADP+ oxidoreductase, EC 1.1.1.0
   H + NADPH + 11-methyl-3-oxo-dodecanoyl-ACP → NADP + 11-methyl-3-hydroxy-dodecanoyl-ACP  (cytosol)

115. 11-methyl-3-hydroxy-dodecanoyl-ACP hydro-lyase, EC 4.2.1.0
   11-methyl-3-hydroxy-dodecanoyl-ACP → H2O + 11-methyl-trans-dodec-2-enoyl-ACP  (cytosol)

116. 11-methyl-trans-dodec-2-enoyl-ACP:NADP+ oxidoreductase (A-specific), EC 1.3.1.0
   H + NADPH + 11-methyl-trans-dodec-2-enoyl-ACP → NADP + 11-methyl-dodecanoyl-ACP  (cytosol)

117. 11-methyl-dodecanoyl-ACP:malonyl-[acyl-carrier-protein] C-acyltransferase (decarboxylating), EC 2.3.1.0
   H + Malonyl-acyl-carrierprotein- + 11-methyl-dodecanoyl-ACP → CO2 + ACP + 13-methyl-3-oxo-tetra-decanoyl-ACP  (cytosol)
   Genes: mmp1211

118. 13-methyl-3-oxo-tetra-decanoyl-ACP:NADP+ oxidoreductase, EC 1.1.1.0
   H + NADPH + 13-methyl-3-oxo-tetra-decanoyl-ACP → NADP + 13-methyl-3-hydroxy-tetra-decanoyl-ACP  (cytosol)

119. 13-methyl-3-hydroxy-tetra-decanoyl-ACP hydro-lyase, EC 4.2.1.0
   13-methyl-3-hydroxy-tetra-decanoyl-ACP → H2O + 13-methyl-trans-tetra-dec-2-enoyl-ACP  (cytosol)

120. 13-methyl-trans-tetra-dec-2-enoyl-ACP:NADP+ oxidoreductase (A-specific), EC 1.3.1.0
   H + NADPH + 13-methyl-trans-tetra-dec-2-enoyl-ACP → NADP + 13-methyl-tetra-decanoyl-ACP  (cytosol)

121. 13-methyl-tetra-decanoyl-ACP:malonyl-[acyl-carrier-protein] C-acyltransferase (decarboxylating), EC 2.3.1.0
   H + Malonyl-acyl-carrierprotein- + 13-methyl-tetra-decanoyl-ACP → CO2 + ACP + 15-methyl-3-oxo-hexa-decanoyl-ACP  (cytosol)
   Genes: mmp1211

122. 15-methyl-3-oxo-hexa-decanoyl-ACP:NADP+ oxidoreductase, EC 1.1.1.0
   H + NADPH + 15-methyl-3-oxo-hexa-decanoyl-ACP → NADP + 15-methyl-3-hydroxy-hexa-decanoyl-ACP  (cytosol)

123. 15-methyl-3-hydroxy-hexa-decanoyl-ACP hydro-lyase, EC 4.2.1.0
   15-methyl-3-hydroxy-hexa-decanoyl-ACP → H2O + 15-methyl-trans-hexa-dec-2-enoyl-ACP  (cytosol)

124. 15-methyl-trans-hexa-dec-2-enoyl-ACP:NAD+ oxidoreductase (A-specific), EC 1.3.1.0
   H + NADH + 15-methyl-trans-hexa-dec-2-enoyl-ACP → NAD + 15-methyl-hexa-decanoyl-ACP  (cytosol)

125. 15-methyl-hexa-decanoyl-ACP:[acyl-carrier-protein] transferase, EC 2.3.1.0
   CoA + 15-methyl-hexa-decanoyl-ACP → Iso C170 CoA C38H64N7O17P3S1 + ACP  (cytosol)

126. 2-methylbutanoyl-CoA:[acyl-carrier-protein] transferase, EC 2.3.1.0
   ACP + 2-Methylbutyryl-CoA → CoA + 2-methylbutyryl-ACP  (cytosol)

127. 4-methyl-3-oxo-hexanoyl-ACP:malonyl-[acyl-carrier-protein] C-acyltransferase (decarboxylating), EC 2.3.1.0
   H + Malonyl-acyl-carrierprotein- + 2-methylbutyryl-ACP → CO2 + ACP + 4-methyl-3-oxo-hexanoyl-ACP  (cytosol)
   Genes: mmp1211

128. 4-methyl-3-oxo-hexanoyl-ACP:NADP+ oxidoreductase, EC 1.1.1.0
   H + NADPH + 4-methyl-3-oxo-hexanoyl-ACP → NADP + 4-methyl-3-hydroxy-hexanoyl-ACP  (cytosol)

129. 4-methyl-3-hydroxy-hexanoyl-ACP hydro-lyase, EC 4.2.1.0
   4-methyl-3-hydroxy-hexanoyl-ACP → H2O + 4-methyl-trans-hex-2-enoyl-ACP  (cytosol)

130. 4-methyl-trans-hex-2-enoyl-ACP:NADP+ oxidoreductase (A-specific), EC 1.3.1.0
   H + NADPH + 4-methyl-trans-hex-2-enoyl-ACP → NADP + 4-methyl-hexanoyl-ACP  (cytosol)

131. 4-methyl-hexanoyl-ACP:malonyl-[acyl-carrier-protein] C-acyltransferase (decarboxylating), EC 2.3.1.0
   H + Malonyl-acyl-carrierprotein- + 4-methyl-hexanoyl-ACP → CO2 + ACP + 6-methyl-3-oxo-octanoyl-ACP  (cytosol)
   Genes: mmp1211

132. 6-methyl-3-oxo-octanoyl-ACP:NADP+ oxidoreductase, EC 1.1.1.0
   H + NADPH + 6-methyl-3-oxo-octanoyl-ACP → NADP + 6-methyl-3-hydroxy-octanoyl-ACP  (cytosol)

133. 6-methyl-3-hydroxy-octanoyl-ACP hydro-lyase, EC 4.2.1.0
   6-methyl-3-hydroxy-octanoyl-ACP → H2O + 6-methyl-trans-oct-2-enoyl-ACP  (cytosol)

134. 6-methyl-trans-oct-2-enoyl-ACP:NADP+ oxidoreductase (A-specific), EC 1.3.1.0
   H + NADPH + 6-methyl-trans-oct-2-enoyl-ACP → NADP + 6-methyl-octanoyl-ACP  (cytosol)

135. 6-methyl-octanoyl-ACP:malonyl-[acyl-carrier-protein] C-acyltransferase (decarboxylating), EC 2.3.1.0
   H + Malonyl-acyl-carrierprotein- + 6-methyl-octanoyl-ACP → CO2 + ACP + 8-methyl-3-oxo-decanoyl-ACP  (cytosol)
   Genes: mmp1211

136. 8-methyl-3-oxo-decanoyl-ACP:NADP+ oxidoreductase, EC 1.1.1.0
   H + NADPH + 8-methyl-3-oxo-decanoyl-ACP → NADP + 8-methyl-3-hydroxy-decanoyl-ACP  (cytosol)

137. 8-methyl-3-hydroxy-decanoyl-ACP hydro-lyase, EC 4.2.1.0
   8-methyl-3-hydroxy-decanoyl-ACP → H2O + 8-methyl-trans-dec-2-enoyl-ACP  (cytosol)

138. 8-methyl-trans-dec-2-enoyl-ACP:NADP+ oxidoreductase (A-specific), EC 1.3.1.0
   H + NADPH + 8-methyl-trans-dec-2-enoyl-ACP → NADP + 8-methyl-decanoyl-ACP  (cytosol)

139. 8-methyl-decanoyl-ACP:malonyl-[acyl-carrier-protein] C-acyltransferase (decarboxylating), EC 2.3.1.0
   H + Malonyl-acyl-carrierprotein- + 8-methyl-decanoyl-ACP → CO2 + ACP + 10-methyl-3-oxo-dodecanoyl-ACP  (cytosol)
   Genes: mmp1211

140. 10-methyl-3-oxo-dodecanoyl-ACP:NADP+ oxidoreductase, EC 1.1.1.0
   H + NADPH + 10-methyl-3-oxo-dodecanoyl-ACP → NADP + 10-methyl-3-hydroxy-dodecanoyl-ACP  (cytosol)

141. 10-methyl-3-hydroxy-dodecanoyl-ACP hydro-lyase, EC 4.2.1.0
   10-methyl-3-hydroxy-dodecanoyl-ACP → H2O + 10-methyl-trans-dodec-2-enoyl-ACP  (cytosol)

142. 10-methyl-trans-dodec-2-enoyl-ACP:NADP+ oxidoreductase (A-specific), EC 1.3.1.0
   H + NADPH + 10-methyl-trans-dodec-2-enoyl-ACP → NADP + 10-methyl-dodecanoyl-ACP  (cytosol)

143. 10-methyl-dodecanoyl-ACP:malonyl-[acyl-carrier-protein] C-acyltransferase (decarboxylating), EC 2.3.1.0
   H + Malonyl-acyl-carrierprotein- + 10-methyl-dodecanoyl-ACP → CO2 + ACP + 12-methyl-3-oxo-tetra-decanoyl-ACP  (cytosol)
   Genes: mmp1211

144. 12-methyl-3-oxo-tetra-decanoyl-ACP:NADP+ oxidoreductase, EC 1.1.1.0
   H + NADPH + 12-methyl-3-oxo-tetra-decanoyl-ACP → NADP + 12-methyl-3-hydroxy-tetra-decanoyl-ACP  (cytosol)

145. 12-methyl-3-hydroxy-tetra-decanoyl-ACP hydro-lyase, EC 4.2.1.0
   12-methyl-3-hydroxy-tetra-decanoyl-ACP → H2O + 12-methyl-trans-tetra-dec-2-enoyl-ACP  (cytosol)

146. 12-methyl-trans-tetra-dec-2-enoyl-ACP:NADP+ oxidoreductase (A-specific), EC 1.3.1.0
   H + NADPH + 12-methyl-trans-tetra-dec-2-enoyl-ACP → NADP + 12-methyl-tetra-decanoyl-ACP  (cytosol)

147. 12-methyl-tetra-decanoyl-ACP:malonyl-[acyl-carrier-protein] C-acyltransferase (decarboxylating), EC 2.3.1.0
   H + Malonyl-acyl-carrierprotein- + 12-methyl-tetra-decanoyl-ACP → CO2 + ACP + 14-methyl-3-oxo-hexa-decanoyl-ACP  (cytosol)
   Genes: mmp1211

148. 14-methyl-3-oxo-hexa-decanoyl-ACP:NADP+ oxidoreductase, EC 1.1.1.0
   H + NADPH + 14-methyl-3-oxo-hexa-decanoyl-ACP → NADP + 14-methyl-3-hydroxy-hexa-decanoyl-ACP  (cytosol)

149. 14-methyl-3-hydroxy-hexa-decanoyl-ACP hydro-lyase, EC 4.2.1.0
   14-methyl-3-hydroxy-hexa-decanoyl-ACP → H2O + 14-methyl-trans-hexa-dec-2-enoyl-ACP  (cytosol)

150. 14-methyl-trans-hexa-dec-2-enoyl-ACP:NAD+ oxidoreductase (A-specific), EC 1.3.1.0
   H + NADH + 14-methyl-trans-hexa-dec-2-enoyl-ACP → NAD + 14-methyl-hexa-decanoyl-ACP  (cytosol)

151. 14-methyl-hexa-decanoyl-ACP:[acyl-carrier-protein] transferase, EC 2.3.1.0
   CoA + 14-methyl-hexa-decanoyl-ACP → Anteiso C170 CoA C38H64N7O17P3S1 + ACP  (cytosol)

152. tetradecanoyl-ACP:[acyl-carrier-protein] transferase
   Myristoyl-CoA + ACP → CoA + Myristoyl-ACP  (cytosol)

153. 3-methylbutanoyl-CoA:[acyl-carrier-protein] transferase, EC 2.3.1.0
   ACP + Isovaleryl-CoA → CoA + isovaleryl-ACP  (cytosol)

154. 3-methylbutanoyl-ACP:malonyl-[acyl-carrier-protein] C-acyltransferase (decarboxylating), EC 2.3.1.0
   H + Malonyl-acyl-carrierprotein- + isovaleryl-ACP → CO2 + ACP + 5-methyl-3-oxo-hexanoyl-ACP  (cytosol)
   Genes: mmp1211

155. 5-methyl-3-oxo-hexanoyl-ACP:NADP+ oxidoreductase, EC 1.1.1.0
   H + NADPH + 5-methyl-3-oxo-hexanoyl-ACP → NADP + 5-methyl-3-hydroxy-hexanoyl-ACP  (cytosol)

156. 5-methyl-3-hydroxy-hexanoyl-ACP hydro-lyase, EC 4.2.1.0
   5-methyl-3-hydroxy-hexanoyl-ACP → H2O + 5-methyl-trans-hex-2-enoyl-ACP  (cytosol)

157. 5-methyl-trans-hex-2-enoyl-ACP:NADP+ oxidoreductase (A-specific), EC 1.3.1.0
   H + NADPH + 5-methyl-trans-hex-2-enoyl-ACP → NADP + 5-methyl-hexanoyl-ACP  (cytosol)

158. 2-Acetolactate pyruvate-lyase (carboxylating), EC 2.2.1.6
   ALCTT + TPP ⇌ Pyruvate + 2-Hydroxyethyl-ThPP  (cytosol)
   Genes: mmp0651 and mmp0650

159. (S)-2-Aceto-2-hydroxybutanoate pyruvate-lyase (carboxylating), EC 2.2.1.6
   2-Hydroxyethyl-ThPP + 2-Oxobutyrate ⇌ 2-Aceto-2-hydroxybutanoate + TPP  (cytosol)
   Genes: mmp0651 and mmp0650

160. isochorismate:2-oxoglutarate:cyclodienyltransferase(decarboxylating,, EC 2.5.1.64, 4.1.1.71, 4.1.3.-
   CO2 + Pyruvate + SHCHC → H + 2-Oxoglutarate + Isochorismate  (cytosol)

161. anteisopentadecanoyl-lipoteichoic acid synthesis (n=24), linked, N-acetylglucosamine substituted, EC 2.7.8.-
   24 UDP-N-acetylglucosamine + Anteisopentadecanoyllipoteichoic_acid_n=24__linked__unsubstituted ⇌ 24 UDP + Anteisopentadecanoyllipoteichoic_acid_n=24__linked__N-acetyl-D-glucosamine  (cytosol)
   Genes: mmp1423

162. anteisopentadecanoyl-phosphatidate cytidylyltransferase, EC 2.7.7.41
   CTP + 1_2-dianteisopentadecanoyl-sn-glycerol_3-phosphate ⇌ CDP-1_2-dianteisopentadecanoylglycerol + PPi  (cytosol)
   Genes: mmp1698

163. anteisopentadecanoyl-CDPdiacylglycerol-serine O-phosphatidyltransferase, EC 2.7.8.8
   L-Serine + CDP-1_2-dianteisopentadecanoylglycerol → H + Dianteisopentadecanoylphosphatidylserine + CMP  (cytosol)
   Genes: mmp1171

164. CDP-diacylglycerol synthetase (n-C16:1), EC 2.7.7.41
   CTP + 1_2-dihexadec-9-enoyl-sn-glycerol_3-phosphate ⇌ PPi + CDP-1_2-dihexadec-9-enoylglycerol  (cytosol)
   Genes: mmp1698

165. Phosphatidylserine syntase (n-C16:1), EC 2.7.8.8
   L-Serine + CDP-1_2-dihexadec-9-enoylglycerol → H + CMP + phosphatidylserine_dihexadec-9-enoyl  (cytosol)
   Genes: mmp1171

166. fatty-acid--CoA ligase (hexadecenoate), peroxisomal
   H + CoA + ATP + hexadecenoate → PPi + AMP + Hexadecenoyl-CoA  (cytosol)
   Genes: mmp0566

167. isopentadecanoyl-lipoteichoic acid synthesis (n=24), linked, N-acetylglucosamine substituted, EC 2.7.8.-
   24 UDP-N-acetylglucosamine + Isopentadecanoyllipoteichoic_acid_n=24__linked__unsubstituted ⇌ 24 UDP + Isopentadecanoyllipoteichoic_acid_n=24__linked__N-acetyl-D-glucosamine  (cytosol)
   Genes: mmp1423

168. rxn04132
   H2O + 5-Hydroxyisourate → CO2 + R-Allantoin  (cytosol)

169. rxn04133
   H2O + 5-Hydroxyisourate → CO2 + Allantoin  (cytosol)

170. adenylate kinase (Inorganic triphosphate)
   H + AMP + Triphosphate → ADP + PPi  (cytosol)

171. FMN-dependent monooxygenase (taurine), EC 1.14.14.5
   O2 + Taurine + FMNH2 → Sulfite + H2O + Aminoacetaldehyde + FMN  (cytosol)
   Genes: mmp0058

172. aldehyde dehydrogenase (aminoacetaldehyde, NAD)
   H2O + NAD + Aminoacetaldehyde → 2 H + NADH + Glycine  (cytosol)
   Genes: mmp1487

173. D-Glucose-1-phosphate:riboflavin 5'-phosphotransferase, EC 2.7.1.42
   FMN + (2R,3S,4R,5R)-2,3,4,5,6-pentahydroxyhexanal → Riboflavin + Glucose-1-phosphate  (cytosol)

174. LPS heptose kinase I (LPS core synthesis)
   ATP + heptosyl-heptosyl-kdo2-lipidA → ADP + phospho-heptosyl-heptosyl-kdo2-lipidA  (cytosol)

175. heptosyltransferase III (LPS core synthesis)
   ADP-L-glycero-D-manno-heptose + phospho-heptosyl-heptosyl-kdo2-lipidA → ADP + heptosyl-phospho-heptosyl-heptosyl-kdo2-lipidA  (cytosol)

176. LPS heptose kinase II (LPS core synthesis)
   ATP + heptosyl-phospho-heptosyl-heptosyl-kdo2-lipidA → ADP + phospho-heptosyl-phospho-heptosyl-heptosyl-kdo2-lipidA  (cytosol)

177. 3-deoxy-D-manno-octulosonic acid transferase III (LPS core biosynthesis)
   CMP-KDO + phospho-heptosyl-phospho-heptosyl-heptosyl-kdo2-lipidA → CMP + kdo-phospho-heptosyl-phospho-heptosyl-heptosyl-kdo2-lipidA  (cytosol)

178. rhamnosyltransferase I (LPS core biosynthesis)
   dTDP-rhamnose + kdo-phospho-heptosyl-phospho-heptosyl-heptosyl-kdo2-lipidA → dTDP + inner_core_oligosaccharide_lipid_A  (cytosol)

179. glucosyltransferase I (LPS core synthesis)
   UDP-glucose + inner_core_oligosaccharide_lipid_A → UDP + glucosyl-inner_core_oligosaccharide_lipid_A  (cytosol)
   Genes: mmp1293

180. galactosyltransferase I (LPS core synthesis)
   UDP-glucose + glucosyl-inner_core_oligosaccharide_lipid_A → UDP + galactosyl-glucosyl-inner_core_oligosaccharide_lipid_A  (cytosol)

181. glucosyltransferase II (LPS core synthesis)
   UDP-glucose + galactosyl-glucosyl-inner_core_oligosaccharide_lipid_A → UDP + glucosyl-galactosyl-glucosyl-inner_core_oligosaccharide_lipid_A  (cytosol)

182. glucosyltransferase III (LPS core synthesis)
   UDP-glucose + glucosyl-galactosyl-glucosyl-inner_core_oligosaccharide_lipid_A → UDP + glucosyl-glucosyl-galactosyl-glucosyl-inner_core_oligosaccharide_lipid_A  (cytosol)

183. heptosyltransferase IV (LPS core synthesis)
   ADP-L-glycero-D-manno-heptose + glucosyl-glucosyl-galactosyl-glucosyl-inner_core_oligosaccharide_lipid_A → ADP + core_oligosaccharide_lipid_A  (cytosol)
   Genes: mmp0356

184. guanylate kinase (GMP:dATP)
   dATP + GMP → dADP + GDP  (cytosol)

185. 2-octaprenyl-6-methoxyphenol hydroxylase
   O2 + 2-Octaprenyl-6-methoxyphenol → H2O + 2-Octaprenyl-6-methoxy-1_4-benzoquinone  (cytosol)

186. Peptidoglycan subunit synthesis
   Undecaprenyl-diphospho-N-acetylmuramoyl-N-acetylglucosamine-L-ala-D-glu-meso-2-6-diaminopimeloyl-D-ala-D-ala + Peptidoglycan_polymer_n-1_subunits → Bactoprenyl_diphosphate + Peptidoglycan_polymer_n_subunits  (cytosol)

187. Adenosine 3',5'-bisphosphate 3'(2')-phosphohydrolase, EC 3.1.3.7
   H2O + Adenosine_3-5-bisphosphate → H + Phosphate + AMP  (cytosol)

188. 2-octaprenylphenol hydroxylase
   O2 + 2 2-Octaprenylphenol → 2 2-Octaprenyl-6-hydroxyphenol  (cytosol)

189. 2,3-diketo-5-methylthio-1-phosphopentane degradation reaction
   3 H2O + 2 NAD + 2_3-diketo5-methylthio-1-phosphopentane → 5 H + Phosphate + Formate + 2 NADH + 4-methylthio_2-oxobutyrate  (cytosol)

190. PPTT, EC 2.5.1.-, 2.5.1.33
   Isopentenyldiphosphate + pendp → PPi + all-trans-Hexaprenyl_diphosphate  (cytosol)
   Genes: mmp0045

191. trans-hexaprenyltranstransferase, EC 2.5.1.-, 2.5.1.30
   Isopentenyldiphosphate + all-trans-Hexaprenyl_diphosphate ⇌ PPi + all-trans-Heptaprenyl_diphosphate  (cytosol)
   Genes: mmp0045

192. rxn12008, EC 2.5.1.-
   Isopentenyldiphosphate + all-trans-Heptaprenyl_diphosphate → PPi + Farnesylfarnesylgeraniol  (cytosol)
   Genes: mmp0045

193. APSPTi, EC 1.8.4.10
   Reduced thioredoxin + APS → Oxidized thioredoxin + Sulfite + AMP  (cytosol)
   Genes: mmp1681

194. sulfoethylcysteine synthase
   H + NADH + 2-(sulfomethyl)thiazolidine-4-carboxylate ⇌ NAD + sulfoethylcysteine  (cytosol)

195. fumarate reductase, EC 1.3.99.1
   Fumarate + Menaquinol_8 ⇌ Succinate + Menaquinone_8  (cytosol)
   Genes: (mmp1277 and mmp1067) or mmp1277

196. dihydroorotic acid (menaquinone-8), EC 1.3.3.1
   Menaquinone_8 + S-Dihydroorotate → Menaquinol_8 + Orotate  (cytosol)
   Genes: mmp0439 and mmp0919

197. fumarate reductase, EC 1.3.99.1
   Fumarate + 2-Demethylmenaquinol_8 ⇌ Succinate + 2-Demethylmenaquinone_8  (cytosol)
   Genes: (mmp1277 and mmp1067) or mmp1277

198. S-adenosylmethione:2-demethylmenaquinone methyltransferase
   S-Adenosyl-L-methionine + 2-Demethylmenaquinone_8 → H + Menaquinone_8 + S-Adenosyl-homocysteine  (cytosol)
   Genes: mmp0497

199. S-adenosyl-L-methionine:cobalt-factor-II C20-methyltransferase, EC 2.1.1.151
   S-Adenosyl-L-methionine + Cobalt-precorrin_2 ⇌ H + S-Adenosyl-homocysteine + Cobalt-precorrin_3  (cytosol)
   Genes: mmp0319

200. S-adenosylmethione:2-demthylmenaquinone methyltransferase (menaquinone 7)
   H + S-Adenosyl-homocysteine + Menaquinone_7 → S-Adenosyl-L-methionine + 2dmmq7  (cytosol)

201. DHNAOT7
   CO2 + NADH + PPi + 2dmmq7 → NAD + all-trans-Heptaprenyl_diphosphate + 1-4-Dihydroxy-2-naphthoate  (cytosol)

202. O-Succinylbenzoyl-CoA 1,4-dihydroxy-2-naphthoate-lyase, EC 4.1.3.36
   CoA + 1-4-Dihydroxy-2-naphthoate → Succinylbenzoyl-CoA  (cytosol)

203. Biotin synthase, EC 2.8.1.6
   S-Adenosyl-L-methionine + Dethiobiotin + S → H + L-Methionine + 5'-Deoxyadenosine + BIOT  (cytosol)
   Genes: mmp1238

204. Methyltransferase, EC 2.1.1.-
   Tetrahydropteroyltri-L-glutamate + S-Adenosyl-L-methionine → H + 5-Methyltetrahydropteroyltri-L-glutamate + S-Adenosyl-homocysteine  (cytosol)
   Genes: mmp0401

205. Trimethylamine N-oxide reductase (demethylmenaquinol 8)
   H2O + 2-Demethylmenaquinone_8 + CH33N → H + 2-Demethylmenaquinol_8 + CH33NO  (cytosol)
   Genes: mmp1502

206. protoporphyrinogen oxidase (anaerobic), EC 1.3.3.4
   3 Succinate + Protoporphyrin → 3 Fumarate + ProtoporphyrinogenIX  (cytosol)

Genes: mmp1204, mmp1444, mmp1277, mmp1067, mmp0282, mmp1171, mmp1698, mmp1295, mmp1489, mmp1423, mmp0566, mmp1206, mmp0319, mmp1060, mmp326, mmp946, mmp575, mmp397, mmp1592, mmp1255, mmp1011, mmp1026, mmp1474, mmp697, mmp1510, mmp263, mmp1614, mmp584, mmp1496, mmp414, mmp1616, mmp0613, mmp0402, mmp01397, mmp01516, mmp0594, mmp0956, mmp01286, mmp0970, mmp0654, mmp1332, mmp01635, mmp0958, mmp0651, mmp0650, mmp1249, mmp70, mmp1247, mmp510, mmp511, mmp512, mmp509, mmp1248, mmp01526, mmp0323, mmp1238, mmp0401, mmp1504, mmp1502, mmp1505, mmp1507, mmp1503, mmp1506, mmp1220, mmp001478, mmp001477, mmp0028, mmp1687, mmp1316, mmp305, mmp306, mmp3, mmp1315, mmp1396, mmp1216, mmp1072, mmp0439, mmp0919, mmp1211, mmp1631, mmp0058, mmp0045, mmp0356, mmp1293, mmp0497, mmp1487, mmp0276, mmp1681, mmp1296, mmp1527, mmp0979, mmp0980, mmp0981, mmp0982, mmp0983, mmp0984, mmp0985